Pyrimidine catabolism in Enterococcus faecalis Pan7
Subsystem of AGORA2 Enterococcus faecalis Pan7, a genome-scale metabolic model of Enterococcus faecalis Pan7, version 2.01. It holds 16 reactions and 12 genes.

1. Cytosine Deaminase, EC 3.5.4.1
   cytosine + H2O + H+ => Ammonium + uracil  (cytosol)
   Genes: UMQ_RS05590 or UMQ_RS08850 or UMQ_RS05535 or UMQ_RS08855
   Rhea 20608; KEGG R00974; MetaNetX MNXR96927

2. Pyrimidine-Nucleoside Phosphorylase (Uracil), EC 2.4.2.2, 2.4.2.3
   phosphate + Uridine <=> alpha-D-Ribose 1-phosphate + uracil  (cytosol)
   Genes: UMQ_RS04700
   Rhea 24391; KEGG R01876; MetaNetX MNXR103377

3. pyrimidine nucleoside phosphorylase cytosine, EC 2.4.2.2
   cytosine + alpha-D-Ribose 1-phosphate <=> Cytidine + phosphate  (cytosol)
   Genes: UMQ_RS04700
   MetaNetX MNXR4547

4. Cytidine Deaminase, EC 3.5.4.5
   Cytidine + H2O + H+ => Ammonium + Uridine  (cytosol)
   Genes: UMQ_RS04710
   Rhea 16072; KEGG R01878; MetaNetX MNXR97039

5. DCMP Deaminase, EC 3.5.4.12
   dCMP + H2O + H+ <=> dUMP + Ammonium  (cytosol)
   Genes: UMQ_RS14390
   Rhea 22927; KEGG R01663; MetaNetX MNXR97185

6. 5-Nucleotidase (dUMP), EC 3.1.3.5, 3.1.3.89
   dUMP + H2O => Deoxyuridine + phosphate  (cytosol)
   Genes: UMQ_RS04345
   Rhea 29358; KEGG R02102; MetaNetX MNXR102028

7. NAD dependent dihydoorotic acid dehydrogenase
   (S)-dihydroorotate + NAD+ => H+ + NADH + Orotate  (cytosol)
   Genes: 1158666.3.1642_11.peg or 1158666.3.1643_10.peg

8. Dihydropyrimidinase (5, 6-Dihydrouracil), EC 3.5.2.2
   5,6-dihydrouracil + H2O => N-carbamoyl-beta-alaninate + H+  (cytosol)
   Genes: UMQ_RS14795
   Rhea 16124; KEGG R02269; MetaNetX MNXR97432

9. Dihydropyrimidinase (Dihydrothymine), EC 3.5.2.2
   5,6-dihydrothymine + H2O => 3-Ureidoisobutyrate + H+  (cytosol)
   Genes: UMQ_RS14795
   MetaNetX MNXR97433

10. DUTP Diphosphatase, EC 3.6.1.-, 3.6.1.23, 3.6.1.9
   dUTP + H2O => dUMP + H+ + Diphosphate  (cytosol)
   Genes: UMQ_RS04015
   Rhea 10251; KEGG R02100; MetaNetX MNXR97822

11. 5-Methylcytosine aminohydrolase, EC 3.5.4.1
   5-Methylcytosine + H2O + H+ => Ammonium + Thymine  (cytosol)
   Genes: UMQ_RS05535 or UMQ_RS05590 or UMQ_RS08850 or UMQ_RS08855
   MetaNetX MNXR83288

12. 5-Nucleotidase (UMP), EC 3.1.3.5
   H2O + UMP => phosphate + Uridine  (cytosol)
   Genes: UMQ_RS04345
   Rhea 29362; KEGG R00963; MetaNetX MNXR102032

13. 5-Nucleotidase (dCMP), EC 3.1.3.5, 3.1.3.89
   dCMP + H2O => Deoxycytidine + phosphate  (cytosol)
   Genes: UMQ_RS04345
   Rhea 29366; KEGG R01664; MetaNetX MNXR102033

14. Deoxycytidine Deaminase, EC 3.5.4.5
   Deoxycytidine + H2O + H+ => Deoxyuridine + Ammonium  (cytosol)
   Genes: UMQ_RS04710
   Rhea 13436; KEGG R02485; MetaNetX MNXR97207

15. 5-Nucleotidase (CMP), EC 3.1.3.5, 3.1.3.91
   CMP + H2O => Cytidine + phosphate  (cytosol)
   Genes: UMQ_RS04345
   Rhea 29370; KEGG R00511; MetaNetX MNXR102034

16. 5-Nucleotidase (dTMP), EC 3.1.3.35, 3.1.3.5, 3.1.3.89
   dTMP + H2O => phosphate + Thymidine  (cytosol)
   Genes: UMQ_RS04345
   Rhea 11083; KEGG R01569; MetaNetX MNXR102035

Genes: UMQ_RS05590, UMQ_RS08850, UMQ_RS05535, UMQ_RS08855, UMQ_RS04710, UMQ_RS14390, 1158666.3.1642_11.peg, 1158666.3.1643_10.peg, UMQ_RS14795, UMQ_RS04015, UMQ_RS04345, UMQ_RS04700